Triacylglycerol Degradation TG(18:1(9Z)/18:2(9Z,12Z)/18:1(9Z)) (SMP0012806, PW013669)

Organism: Arabidopsis thaliana
Category: Metabolite Pathway / Metabolic

Summary:
In higher plants, the primary seed storage reserve is triacylglycerol rather than carbohydrates. Thus, triacylglycerol degradation is an important pathway from which plants obtain energy for growth. First, triacylglycerol lipase, an enzyme localized to the oil body (storage vacuole) membrane, catalyzes the conversion of a triglyceride into a 1,2-diglyceride. Second, the predicted enzyme diglyceride lipase (coloured orange in the image) is theorized to catalyze the conversion of a 1,2-diglyceride iinto a 2-acylglycerol. Third, a 2-acylglycerol is spontaneously converted into a 1-monoglyceride. Fourth, acylhydrolase catalyzes the conversion of a 1-monoglyceride into glycerol. Fifth, glycerol kinase catalyzes the conversion of glycerol into glycerol 3-phosphate. Sixth, glycerol-3-phosphate dehydrogenase (coloured dark green in the image), localized to the mitochondrial inner membrane, catalyzes the conversion of glycerol 3-phosphate into glycerone phosphate.

Proteins:
glycerol kinase (NHO1, Q9M8L4); acylhydrolase (DSEL, O49523); glycerol 3-phosphate transporter (?, Z0Z000); glycerol-3-phosphate dehydrogenase (SDP6, Q9SS48); diglyceride lipase (?, Z0Z000); triacylglycerol lipase (SDP1, Q9LZA6)

Metabolites:
Adenosine diphosphate; Adenosine triphosphate; DG(18:1(9Z)/18:2(9Z,12Z)/0:0); Glycerol; Glycerol 3-phosphate; Glycerone phosphate; Hydrogen Ion; Linoleic acid; MG(0:0/18:2(9Z,12Z)/0:0); MG(18:2(9Z,12Z)/0:0/0:0); Oleic acid; TG(18:1(9Z)/18:2(9Z,12Z)/18:1(9Z)); Water; an electron-transfer quinone; electron-transfer quinol

Steps:
1. TG(18:1(9Z)/18:2(9Z,12Z)/18:1(9Z)) + Water => Oleic acid + Hydrogen Ion + DG(18:1(9Z)/18:2(9Z,12Z)/0:0); catalysed by triacylglycerol lipase (SDP1); EC 3.1.1.3
2. Water + DG(18:1(9Z)/18:2(9Z,12Z)/0:0) => Oleic acid + Hydrogen Ion + MG(0:0/18:2(9Z,12Z)/0:0); catalysed by diglyceride lipase (?); EC 3.1.1.34/3.1.1.79
3. MG(0:0/18:2(9Z,12Z)/0:0) => MG(18:2(9Z,12Z)/0:0/0:0); spontaneous
4. Water + MG(18:2(9Z,12Z)/0:0/0:0) => Glycerol + Linoleic acid + Hydrogen Ion; catalysed by acylhydrolase (DSEL); EC 3.1.1.23
5. Glycerol + Adenosine triphosphate <=> Adenosine diphosphate + Hydrogen Ion + Glycerol 3-phosphate; catalysed by glycerol kinase (NHO1); EC 2.7.1.30
6. Transport: Glycerol 3-phosphate [Cytosol] => Glycerol 3-phosphate [Mitochondrial Inner Membrane]; transporter: glycerol 3-phosphate transporter (?)
7. Glycerol 3-phosphate + an electron-transfer quinone => Glycerone phosphate + electron-transfer quinol; catalysed by glycerol-3-phosphate dehydrogenase (SDP6); EC 1.1.5.3

Linked pathways:
diacylglycerol and triacylglycerol biosynthesis via TG(18:1(9Z)/18:2(9Z,12Z)/18:1(9Z))

References:
PMID 22303259, PMID 21477884, PMID 14756771, PMID 12586344, PMID 11130712, PMID 27862469, PMID 11130713